One subsystem of EMBL GEMs Lysinibacillus fusiformis RB 21, a genome-scale metabolic model of Lysinibacillus fusiformis RB 21: 18 reactions and 1 gene.
The model file names no subsystems; reactions are grouped by the subsystem or pathway that their identifiers have in BiGG, VMH, KEGG or MetaCyc, so a group may be only a fragment of its pathway.

reaction | equation | compartment | EC | gene rule | PMID
3-methylbutanoic acid transport via diffusion (extracellular to periplasm) | 3-Methylbutanoic acid [extracellular space] <=> 3-Methylbutanoic acid [periplasm] | several | - | motB [WP_008173542_1] | -
4-hydroxybenzaldehyde transport via diffusion (extracellular to periplasm) | 4-Hydroxybenzaldehyde [extracellular space] <=> 4-Hydroxybenzaldehyde [periplasm] | several | - | motB [WP_008173542_1] | -
4-Hydroxybenzoate transport (extracellular) | 4-Hydroxybenzoate [extracellular space] <=> 4-Hydroxybenzoate [periplasm] | several | - | motB [WP_008173542_1] | -
Adenosine transport via diffusion (extracellular to periplasm) | Adenosine [extracellular space] <=> Adenosine [periplasm] | several | - | - | -
Arsenate transporter (extracellular to periplasm) | Arsenate [extracellular space] <=> Arsenate [periplasm] | several | - | motB [WP_008173542_1] | -
Butanol transport via diffusion (extracellular to periplasm) | Butanol [extracellular space] <=> Butanol [periplasm] | several | - | motB [WP_008173542_1] | -
Benzoate transport via diffusion (extracellular to periplasm) | Benzoate [extracellular space] <=> Benzoate [periplasm] | several | - | motB [WP_008173542_1] | -
Cromate transport via diffusion (extracellular to periplasm) | Chromate [extracellular space] <=> Chromate [periplasm] | several | - | motB [WP_008173542_1] | -
Fatty acid (dodecanoate) transport via facilitated irreversible diffusion (extracellular to periplasm) | Dodecanoate (n-C12:0) [extracellular space] => Dodecanoate (n-C12:0) [periplasm] | several | - | - | -
Fe-enterobactin transport via ton system (extracellular) | Fe-enterobactin [extracellular space] + H+ [periplasm] => H+ [cytosol] + Fe-enterobactin [periplasm] | several | - | - | -
Guanine transport via diffusion (extracellular to periplasm) | Guanine [extracellular space] <=> Guanine [periplasm] | several | - | motB [WP_008173542_1] | -
Hexadecanoate transport via facilitated irreversible diffusion (extracellular to periplasm) | Hexadecanoate (n-C16:0) [extracellular space] => Hexadecanoate (n-C16:0) [periplasm] | several | - | - | -
Hexadecenoate transport via facilitated irreversible diffusion (extracellular to periplasm) | Hexadecenoate (n-C16:1) [extracellular space] => Hexadecenoate (n-C16:1) [periplasm] | several | - | - | -
4-hydroxyphenylacetate transport via diffusion (extracellular to periplasm) | 4-Hydroxyphenylacetate [extracellular space] <=> 4-Hydroxyphenylacetate [periplasm] | several | - | - | -
Oxalate:Formate antiporter (extracellular to periplasm) | Oxalate [extracellular space] <=> Oxalate [periplasm] | several | - | motB [WP_008173542_1] | -
Toluene  outer membrane porin transport | Toluene [extracellular space] <=> Toluene [periplasm] | several | - | motB [WP_008173542_1] | -
Tetradecanoate transport via facilitated irreversible diffusion (extracellular to periplasm) | Tetradecanoate (n-C14:0) [extracellular space] => Tetradecanoate (n-C14:0) [periplasm] | several | - | - | -
Tetradecenoate transport via facilitated irreversible diffusion (extracellular to periplasm) | Tetradecenoate (n-C14:1) [extracellular space] => Tetradecenoate (n-C14:1) [periplasm] | several | - | - | -

Subsystem: Transport, Outer Membrane